Organism: Bos taurus
Category: Metabolic

Summary:
A triglyceride (TG, triacylglycerol, TAG, or triacylglyceride) is an ester derived from glycerol and three fatty acids. Triglycerides are the main constituents of body fat in humans and other animals, as well as vegetable fat. They are also present in the blood to enable the bidirectional transference of adipose fat and blood glucose from the liver, and are a major component of human skin oils (Wikipedia). De novo biosynthesis of triglycerides is also known as the phosphatidic acid pathway, and it is mainly associated with the liver and adipose tissue. All membrane-localized enzymes are coloured dark green in the image. First, dihydroxyacetone phosphate (or glycerone phosphate) from glycolysis is used by the cytosolic enzyme glycerol-3-phosphate dehydrogenase [NAD(+)] to synthesize sn-glycerol 3-phosphate. Second, the mitochondrial outer membrane enzyme glycerol-3-phosphate acyltransferase esterifies an acyl-group to the sn-1 position of sn-glycerol 3-phosphate to form 1-acyl-sn-glycerol 3-phosphate (lysophosphatidic acid or LPA). The next three steps are localized to the endoplasmic reticulum membrane. The enzyme 1-acyl-sn-glycerol-3-phosphate acyltransferase converts LPA into phosphatidic acid (1,2-diacyl-sn-glycerol 3-phosphate) by esterifying an acyl-group to the sn-2 position of the glycerol backbone. Next, magnesium-dependent phosphatidate phosphatase catalyzes the conversion of phosphatidic acid into diacylglycerol. Last, the enzyme diacylglycerol O-acyltransferase synthesizes triacylglycerol from diacylglycerol and a fatty acyl-CoA.

Proteins:
Glycerol-3-phosphate dehydrogenase [NAD(+)], cytoplasmic (GPD1, Q5EA88); Dihydroxyacetone phosphate acyltransferase (GNPAT, A4IF87); Lipin 1 (LPIN1, E1BPE8); Diacylglycerol O-acyltransferase 1 (DGAT1, Q8MK44); 1-acyl-sn-glycerol-3-phosphate acyltransferase alpha (AGPAT1, Q95JH2)

Metabolites:
Coenzyme A; DG(18:1(9Z)/18:1(9Z)/0:0); Dihydroxyacetone phosphate; Eicosapentaenoyl-CoA; Glycerol 3-phosphate; Hydrogen Ion; LPA(18:1(9Z)/0:0); NAD; NADH; Oleoyl-CoA; PA(18:1(9Z)/18:1(9Z)); Phosphate; TG(18:1(9Z)/18:1(9Z)/20:5(5Z,8Z,11Z,14Z,17Z))[iso3]; Water

Steps:
1. NADH + Dihydroxyacetone phosphate + Hydrogen Ion => NAD + Glycerol 3-phosphate; catalyst: Glycerol-3-phosphate dehydrogenase [NAD(+)], cytoplasmic (GPD1)
2. Oleoyl-CoA + Glycerol 3-phosphate => Coenzyme A + LPA(18:1(9Z)/0:0); catalyst: Dihydroxyacetone phosphate acyltransferase (GNPAT)
3. Transport: LPA(18:1(9Z)/0:0) [Mitochondrial Outer Membrane] => LPA(18:1(9Z)/0:0) [Endoplasmic Reticulum Membrane]
4. LPA(18:1(9Z)/0:0) + Oleoyl-CoA => Coenzyme A + PA(18:1(9Z)/18:1(9Z)); catalyst: 1-acyl-sn-glycerol-3-phosphate acyltransferase alpha (AGPAT1)
5. Water + PA(18:1(9Z)/18:1(9Z)) => DG(18:1(9Z)/18:1(9Z)/0:0) + Phosphate; catalyst: Lipin 1 (LPIN1)
6. DG(18:1(9Z)/18:1(9Z)/0:0) + Eicosapentaenoyl-CoA => Coenzyme A + TG(18:1(9Z)/18:1(9Z)/20:5(5Z,8Z,11Z,14Z,17Z))[iso3]; catalyst: Diacylglycerol O-acyltransferase 1 (DGAT1)

Linked pathways:
Glycolysis via Dihydroxyacetone phosphate

Pathway: De Novo Triacylglycerol Biosynthesis TG(18:1(9Z)/18:1(9Z)/20:5(5Z,8Z,11Z,14Z,17Z)) (SMP0075138, PW076154)